Flavonoid, isoflavonoid, and polyphenol metabolism in Staphylococcus epidermidis NIHLM053
Subsystem of AGORA2 Staphylococcus epidermidis NIHLM053, a genome-scale metabolic model of Staphylococcus epidermidis NIHLM053, version 2.01. It holds 16 reactions and 16 genes.

- S-Adenosyl-L-methionine + zymosterol ⇌ S-Adenosyl-L-homocysteine + Fecosterol + proton in the cytosol. S-Adenosyl-L-methionine:zymosterol C-methyltransferase, encoded by HMPREF9988_RS06335 or WP_002457668.1.
- S-Adenosyl-L-methionine + Cycloartenol ⇌ 24-Methylenecycloartanol + S-Adenosyl-L-homocysteine + proton in the cytosol. S-Adenosyl-L-methionine: Cycloartenol Methyltransferase, encoded by HMPREF9988_RS06335 or WP_002457668.1.
- 16-Methoxy-2,3-dihydro-3-hydroxytabersonine + S-Adenosyl-L-methionine ⇌ S-Adenosyl-L-homocysteine + Deacetoxyvindoline + proton in the cytosol. S-adenosyl-L-methionine:16-methoxy-2,3-dihydro-3-hydroxytabersonine N-methyltransferase, encoded by HMPREF9988_RS03285 or WP_002496709.1.
- Deoxylimonate + Water ⇌ Deoxylimononic acid D-ring-lactone + proton in the cytosol. Deoxylimonate A-ring-lactonohydrolase, encoded by HMPREF9988_RS07975 or WP_002496796.1 or HMPREF9988_RS01680 or WP_002496218.1.
- Caffeoyl-CoA + Pelargonidin 3,5-di-beta-D-glucoside ⇌ Coenzyme A + proton + Pelargonidin 3-glucoside 5-caffeoylglucoside in the cytosol. hydroxycinnamoyl-CoA:anthocyanidin 3,5-diglucoside 5-O-glucoside-6-O-hydroxycinnamoyltransferase, encoded by HMPREF9988_RS11925.
- Caffeoyl-CoA + Delphinidin 3,5-diglucoside ⇌ Coenzyme A + Delphinidin 3-glucoside 5-caffoyl-glucoside + proton in the cytosol. hydroxycinnamoyl-CoA:anthocyanidin 3,5-diglucoside 5-O-glucoside-6-O-hydroxycinnamoyltransferase, encoded by HMPREF9988_RS11925.
- 4-coumaroyl-CoA(4-) + Pelargonidin 3,5-di-beta-D-glucoside ⇌ Pelargonidin 3-O-beta-D-glucoside 5-O-(6-coumaroyl-beta-D-glucoside) + Coenzyme A in the cytosol. hydroxycinnamoyl-CoA:anthocyanidin 3,5-diglucoside 5-O-glucoside-6-O-hydroxycinnamoyltransferase, encoded by HMPREF9988_RS11925.
- 4-coumaroyl-CoA(4-) + Delphinidin 3,5-diglucoside ⇌ Delphinidin 3-O-beta-D-glucoside 5-O-(6-coumaroyl-beta-D-glucoside) + Coenzyme A in the cytosol. hydroxycinnamoyl-CoA:anthocyanidin 3,5-diglucoside 5-O-glucoside-6-O-hydroxycinnamoyltransferase, encoded by HMPREF9988_RS11925.
- Caffeoyl-CoA + Cyanin ⇌ Cyanidin 3-glucoside 5-caffeoylglucoside + Coenzyme A + proton in the cytosol. hydroxycinnamoyl-CoA:anthocyanidin 3,5-diglucoside 5-O-glucoside-6-O-hydroxycinnamoyltransferase, encoded by HMPREF9988_RS11925.
- 4-coumaroyl-CoA(4-) + Cyanin ⇌ Cyanidin 3-O-beta-D-glucoside 5-O-(6-coumaroyl-beta-D-glucoside) + Coenzyme A in the cytosol. hydroxycinnamoyl-CoA:anthocyanidin 3,5-diglucoside 5-O-glucoside-6-O-hydroxycinnamoyltransferase, encoded by HMPREF9988_RS11925.
- 4-Methylumbelliferyl acetate + Water ⇌ Acetate + proton + Hymecromone in the cytosol. 4-Methylumbelliferyl-acetate acylhydrolase, encoded by WP_002476240.1.
- Nicotinamide adenine dinucleotide + (R)-Mandelate ⇌ Benzoylformate + proton + Nicotinamide adenine dinucleotide - reduced in the cytosol. (R)-mandelate:NAD+ 2-oxidoreductase, encoded by WP_002457472.1 or HMPREF9988_RS11600.
- Water + Nicotinamide adenine dinucleotide + (R)-(+)-Citronellal ⇌ Citronellate + 2 proton + Nicotinamide adenine dinucleotide - reduced in the cytosol. (R)-(+)-Citronellal:NAD+ Oxidoreductase, encoded by HMPREF9988_RS11600 or WP_002457472.1.
- Water + Nicotinamide adenine dinucleotide + (S)-3,7-Dimethyloct-6-enal ⇌ Citronellate + 2 proton + Nicotinamide adenine dinucleotide - reduced in the cytosol. (S)-(-)-Citronellal:NAD+ Oxidoreductase, encoded by HMPREF9988_RS11600 or WP_002457472.1.
- Violaxanthin ⇌ Neoxanthin in the cytosol. violaxanthin-neoxanthin isomerase (epoxide-opening), encoded by HMPREF9988_RS06550 or WP_002496933.1 or WP_002497148.1 or WP_002447182.1.
- 9-cis-Neoxanthin ⇌ 9-cis-Violaxanthin in the cytosol. violaxanthin-neoxanthin isomerase (epoxide-opening), encoded by WP_002496933.1 or HMPREF9988_RS06550 or WP_002447182.1 or WP_002497148.1.

Genes: HMPREF9988_RS06335, WP_002457668.1, HMPREF9988_RS07975, WP_002496796.1, HMPREF9988_RS01680, WP_002496218.1, HMPREF9988_RS11925, WP_002476240.1, HMPREF9988_RS03285, WP_002496709.1, WP_002457472.1, HMPREF9988_RS11600, HMPREF9988_RS06550, WP_002496933.1, WP_002497148.1, WP_002447182.1